AGORA2 Streptococcus agalactiae GB00226: Galactose metabolism
Organism: Streptococcus agalactiae GB00226
8 reactions and 9 genes.

1. 2-dehydro-3-deoxy-6-phosphogalactonate aldolase (DDPGALA), EC 4.1.2.21
   2-Dehydro-3-deoxy-D-galactonate 6-phosphate <-> Glyceraldehyde 3-phosphate + Pyruvate  (cytosol)
   Genes: SAG0318_RS117435 or WP_000358072.1

2. Tagatose-bisphosphate aldolase (TGBPA), EC 4.1.2.40
   D-Tagatose 1,6-biphosphate <-> Dihydroxyacetone phosphate + Glyceraldehyde 3-phosphate  (cytosol)
   Genes: SAG0318_RS113345

3. galactose-6-phosphate isomerase (GAL6PI), EC 5.3.1.26
   6-Phospho-D-galactose <-> D-Tagatose 6-phosphate  (cytosol)
   Genes: SAG0318_RS113330 or SAG0318_RS113335

4. Galactokinase (GALK), EC 2.7.1.6
   ATP + D-Galactose -> ADP + D-galactopyranose 1-phosphate + H+  (cytosol)

5. Galactose-1-Phosphate Uridylyltransferase (GALT), EC 2.7.7.10, 2.7.7.64
   D-galactopyranose 1-phosphate + H+ + UTP <-> Diphosphate + UDP-D-galactose(2-)  (cytosol)
   Genes: SAG0318_RS114600

6. UDPglucose 4-Epimerase (UDPG4E), EC 5.1.3.2
   UDPglucose <-> UDP-D-galactose(2-)  (cytosol)
   Genes: SAG0318_RS113370

7. UDPglucose-Hexose-1-Phosphate Uridylyltransferase (UGLT), EC 2.7.7.12
   D-galactopyranose 1-phosphate + UDPglucose <-> D-Glucose 1-phosphate + UDP-D-galactose(2-)  (cytosol)

8. UTP-Glucose-1-Phosphate Uridylyltransferase (GALU), EC 2.7.7.9
   D-Glucose 1-phosphate + H+ + UTP <-> Diphosphate + UDPglucose  (cytosol)
   Genes: galU [WP_000868271.1] or SAG0318_RS121095

Genes: SAG0318_RS117435, WP_000358072.1, SAG0318_RS113330, SAG0318_RS113335, SAG0318_RS114600, galU, SAG0318_RS121095, SAG0318_RS113345, SAG0318_RS113370